A KEGG organism pathway
Organism: Mycobacterium tuberculosis KZN 1435 (Prokaryotes > Bacteria > Actinomycetota > Mycobacterium)
The steps and any description are KEGG's general ones. This genome's genes are matched to them by orthology.

Reactions
  L-Methionine => S-Adenosyl-L-methionine. Orthophosphate + Diphosphate + S-Adenosyl-L-methionine <=> ATP + L-Methionine + H2O (R00177, EC 2.5.1.6). Catalysed by S-adenosylmethionine synthetase: TBMG_02588.
  cis-beta-D-Glucosyl-2-hydroxycinnamate => cis-2-Hydroxycinnamate. cis-beta-D-Glucosyl-2-hydroxycinnamate + H2O <=> cis-2-Hydroxycinnamate + D-Glucose (R04998, EC 3.2.1.21). Catalysed by beta-glucosidase: TBMG_00187.

The pathway described above: Biosynthesis of various plant secondary metabolites - Mycobacterium tuberculosis KZN 1435
KEGG pathway mtb00999
Class: Metabolism > Biosynthesis of other secondary metabolites
